One subsystem of No description (dengxiao01/model_contorl), a genome-scale metabolic model of Bacillus anthracis: 3 reactions and 6 genes.
The model file names no subsystems; reactions are grouped by the subsystem or pathway that their identifiers have in BiGG, VMH, KEGG or MetaCyc, so a group may be only a fragment of its pathway.

- di-trans,octa-cis-undecaprenyl diphosphate + H2O <=> H(+) + di-trans,octa-cis-undecaprenyl phosphate + phosphate in the generic compartment 1. mnxr109723 (EC 3.6.1.27), encoded by uppP1;bacA-1;bacA1;upk1;BA_0283;GBAA_0283;BAS0269 or uppP2;bacA-2;bacA2;upk2;BA_1403;GBAA_1403;BAS1296 or uppP3;bacA-3;bacA3;upk3;BA_0683;GBAA_0683;BAS0649.
- UMP + di-trans-octa-cis-undecaprenyl diphospho-N-acetyl-alpha-D-muramoyl-L-alanyl-D-glutamyl-meso-2,6-diaminopimeloyl-D-alanyl-D-alanine <=> UDP-N-acetyl-alpha-D-muramoyl-L-alanyl-gamma-D-glutamyl-meso-2,6-diaminopimeloyl-D-alanyl-D-alanine + di-trans,octa-cis-undecaprenyl phosphate in the generic compartment 1. mnxr109725 (EC 2.7.8.13), encoded by mraY;BA_4052;GBAA_4052;BAS3764.
- UDP + H(+) + di-trans-octa-cis-undecaprenyl diphospho-[N-acetyl-alpha-D-glucosaminyl-(1->4)]-N-acetyl-alpha-D-muramoyl-L-alanyl-D-glutamyl-meso-2,6-diaminopimeloyl-D-alanyl-D-alanine <=> UDP-N-acetyl-alpha-D-glucosamine + di-trans-octa-cis-undecaprenyl diphospho-N-acetyl-alpha-D-muramoyl-L-alanyl-D-glutamyl-meso-2,6-diaminopimeloyl-D-alanyl-D-alanine in the generic compartment 1. mnxr151860 (EC 2.4.1.227), encoded by murG1;murG-1;BA_4049;GBAA_4049;BAS3761 or murG2;murG-2;BA_4477;GBAA_4477;BAS4155.

Subsystem: Peptidoglycan biosynthesis